androstenedione degradation II (anaerobic) in Roseicyclus elongatus
Subsystem of Roseibacterium-elongatum (paromita98/RECONSTRUCTION-OF-GENOME-SCALE-METABOLIC-MODEL), a genome-scale metabolic model of Roseicyclus elongatus. It holds 38 reactions and 3 genes.

- CoA + 3-Oxoadipyl-CoA -> Acetyl-CoA + Succinyl-CoA in the cytosol. Succinyl-CoA:acetyl-CoA C-acyltransferase (EC 2.3.1.174), encoded by NZ_CP004372_1_2277660_2278862.
- Acetyl-CoA + Propionyl-CoA <-> CoA + 2-Methylacetoacetyl-CoA in the cytosol. acetyl-CoA:propanoyl-CoA 2-C-acetyltransferase (EC 2.3.1.9, 2.3.1.16), encoded by NZ_CP004372_1_2277660_2278862.
- Acetyl-CoA + Butyryl-CoA <-> CoA + 3-Oxohexanoyl-CoA in the cytosol. butanoyl-CoA:acetyl-CoA C-butanoyltransferase (EC 2.3.1.9, 2.3.1.16), encoded by NZ_CP004372_1_2277660_2278862.
- NAD + (S)-Hydroxyhexanoyl-CoA <-> H+ + NADH + 3-Oxohexanoyl-CoA in the cytosol. (S)-Hydroxyhexanoyl-CoA:NAD+ oxidoreductase (EC 1.1.1.35), encoded by NZ_CP004372_1_2295859_2297715 or NZ_CP004372_1_3503063_3505222.
- Acetyl-CoA + Octanoyl-CoA <-> CoA + 3-Oxodecanoyl-CoA in the cytosol. Octanoyl-CoA:acetyl-CoA C-acyltransferase (EC 2.3.1.9, 2.3.1.16), encoded by NZ_CP004372_1_2277660_2278862.
- NAD + (S)-Hydroxydecanoyl-CoA <-> H+ + NADH + 3-Oxodecanoyl-CoA in the cytosol. (S)-Hydroxydecanoyl-CoA:NAD+ oxidoreductase (EC 1.1.1.35), encoded by NZ_CP004372_1_2295859_2297715 or NZ_CP004372_1_3503063_3505222.
- Acetyl-CoA + Myristoyl-CoA <-> CoA + 3-Oxopalmitoyl-CoA in the cytosol. myristoyl-CoA:acetylCoA C-myristoyltransferase (EC 2.3.1.9, 2.3.1.16), encoded by NZ_CP004372_1_2277660_2278862.
- NAD + (S)-3-Hydroxyhexadecanoyl-CoA <-> H+ + NADH + 3-Oxopalmitoyl-CoA in the cytosol. (S)-3-Hydroxyhexadecanoyl-CoA:NAD+ oxidoreductase (EC 1.1.1.35), encoded by NZ_CP004372_1_2295859_2297715 or NZ_CP004372_1_3503063_3505222.
- Acetyl-CoA + Decanoyl-CoA <-> CoA + 3-Oxododecanoyl-CoA in the cytosol. Decanoyl-CoA:acetyl-CoA C-acyltransferase (EC 2.3.1.9, 2.3.1.16), encoded by NZ_CP004372_1_2277660_2278862.
- NAD + (S)-3-Hydroxydodecanoyl-CoA <-> H+ + NADH + 3-Oxododecanoyl-CoA in the cytosol. (S)-3-Hydroxydodecanoyl-CoA:NAD+ oxidoreductase (EC 1.1.1.35), encoded by NZ_CP004372_1_2295859_2297715 or NZ_CP004372_1_3503063_3505222.
- Acetyl-CoA + Hexanoyl-CoA <-> CoA + 3-Oxooctanoyl-CoA in the cytosol. Hexanoyl-CoA:acetyl-CoA C-acyltransferase (EC 2.3.1.9, 2.3.1.16), encoded by NZ_CP004372_1_2277660_2278862.
- NAD + (S)-Hydroxyoctanoyl-CoA <-> H+ + NADH + 3-Oxooctanoyl-CoA in the cytosol. (S)-Hydroxyoctanoyl-CoA:NAD+ oxidoreductase (EC 1.1.1.35), encoded by NZ_CP004372_1_2295859_2297715 or NZ_CP004372_1_3503063_3505222.
- CoA + Benzoyl acetyl-CoA <-> H+ + Acetyl-CoA + Benzoyl-CoA in the cytosol. rxn03796 (EC 2.3.1.9, 2.3.1.16), encoded by NZ_CP004372_1_2277660_2278862.
- Acetyl-CoA + Acyl-CoA <-> CoA + 3-Oxoacyl-CoA in the cytosol. Acyl-CoA:acetyl-CoA C-acyltransferase (EC 2.3.1.9, 2.3.1.16), encoded by NZ_CP004372_1_2277660_2278862.
- NAD + (S)-3-Hydroxyacyl-CoA <-> H+ + NADH + 3-Oxoacyl-CoA in the cytosol. (3S)-3-Hydroxyacyl-CoA:NAD+ oxidoreductase (EC 1.1.1.35), encoded by NZ_CP004372_1_2295859_2297715 or NZ_CP004372_1_3503063_3505222.
- Acetyl-CoA + Lauroyl-CoA <-> CoA + 3-Oxotetradecanoyl-CoA in the cytosol. Lauroyl-CoA:acetyl-CoA C-acyltransferase (EC 2.3.1.9, 2.3.1.16), encoded by NZ_CP004372_1_2277660_2278862.
- H+ + NADH + 3-Oxotetradecanoyl-CoA -> NAD + (S)-3-Hydroxytetradecanoyl-CoA in the cytosol. (S)-3-Hydroxytetradecanoyl-CoA:NAD+ oxidoreductase (EC 1.1.1.35), encoded by NZ_CP004372_1_2295859_2297715 or NZ_CP004372_1_3503063_3505222.
- Acetyl-CoA + OPC6-CoA <-> CoA + 3-Oxo-OPC8-CoA in the cytosol. rxn07681 (EC 2.3.1.9, 2.3.1.16), encoded by NZ_CP004372_1_2277660_2278862.
- NAD + 3-Hydroxy-OPC8-CoA <-> H+ + NADH + 3-Oxo-OPC8-CoA in the cytosol. rxn07680 (EC 1.1.1.35), encoded by NZ_CP004372_1_2295859_2297715 or NZ_CP004372_1_3503063_3505222.
- Acetyl-CoA + OPC4-CoA <-> CoA + 3-Oxo-OPC6-CoA in the cytosol. rxn07685 (EC 2.3.1.9, 2.3.1.16), encoded by NZ_CP004372_1_2277660_2278862.
- NAD + 3-Hydroxy-OPC6-CoA <-> H+ + NADH + 3-Oxo-OPC6-CoA in the cytosol. rxn07684 (EC 1.1.1.35), encoded by NZ_CP004372_1_2295859_2297715 or NZ_CP004372_1_3503063_3505222.
- Acetyl-CoA + (+)-7-Isojasmonic acid CoA <-> CoA + 3-Oxo-OPC4-CoA in the cytosol. rxn07689 (EC 2.3.1.9, 2.3.1.16), encoded by NZ_CP004372_1_2277660_2278862.
- NAD + 3-Hydroxy-OPC4-CoA <-> H+ + NADH + 3-Oxo-OPC4-CoA in the cytosol. rxn07688 (EC 1.1.1.35), encoded by NZ_CP004372_1_2295859_2297715 or NZ_CP004372_1_3503063_3505222.
- Acetyl-CoA + (4Z,7Z,10Z,13Z,16Z,19Z)-Docosahexaenoyl-CoA <-> CoA + (6Z,9Z,12Z,15Z,18Z,21Z)-3-Oxotetracosahexa-6,9,12,15,18,21-enoyl-CoA in the cytosol. rxn07727 (EC 2.3.1.9, 2.3.1.16), encoded by NZ_CP004372_1_2277660_2278862.
- Acetyl-CoA + (4Z,7Z,10Z,13Z,16Z)-Docosapentaenoyl-CoA <-> CoA + (6Z,9Z,12Z,15Z,18Z)-3-Oxotetracosapenta-6,9,12,15,18-enoyl-CoA in the cytosol. rxn07743 (EC 2.3.1.9, 2.3.1.16), encoded by NZ_CP004372_1_2277660_2278862.
- CoA + 7-Methyl-3-oxo-6-octenoyl-CoA <-> Acetyl-CoA + 5-Methylhex-4-enoyl-CoA in the cytosol. 7-methyl-3-oxo-6-octenoyl-CoA:acetyl-CoA C-acyltransferase (EC 2.3.1.9, 2.3.1.16), encoded by NZ_CP004372_1_2277660_2278862.
- CoA + 5-Methyl-3-oxo-4-hexenoyl-CoA <-> H+ + Acetyl-CoA + Dimethylacryloyl-CoA in the cytosol. 3-methylcrotonyl-CoA:acetyl-CoA C-acyltransferase (EC 2.3.1.9, 2.3.1.16), encoded by NZ_CP004372_1_2277660_2278862.
- NAD + (S)-3-Hydroxybutyryl-CoA <-> H+ + NADH + Acetoacetyl-CoA in the cytosol. (S)-3-Hydroxybutanoyl-CoA:NAD+ oxidoreductase (EC 1.1.1.35), encoded by NZ_CP004372_1_2295859_2297715 or NZ_CP004372_1_3503063_3505222.
- NAD + 3alpha,7alpha,24-Trihydroxy-5beta-cholestanoyl-CoA <-> H+ + NADH + 3alpha,7alpha-Dihydroxy-5beta-24-oxocholestanoyl-CoA in the cytosol. 3alpha,7alpha,24-trihydroxy-5beta-cholestanoyl-CoA:NAD+ oxidoreductase (EC 1.1.1.35), encoded by NZ_CP004372_1_2295859_2297715 or NZ_CP004372_1_3503063_3505222.
- CoA + 3alpha,7alpha-Dihydroxy-5beta-24-oxocholestanoyl-CoA -> Propionyl-CoA + Chenodeoxyglycocholoyl-CoA in the cytosol. acetyl-CoA C-acyltransferase, putative / 3-ketoacyl-CoA thiolase, putative (EC 2.3.1.9, 2.3.1.16), encoded by NZ_CP004372_1_2277660_2278862.
- NAD + 3alpha,7alpha,12alpha,24-Tetrahydroxy-5beta-cholestanoyl-CoA <-> H+ + NADH + 3alpha,7alpha,12alpha-Trihydroxy-5beta-24-oxocholestanoyl-CoA in the cytosol. 3alpha,7alpha,12alpha,24-tetrahydroxy-5beta-cholestanoyl-CoA:NAD+ oxidoreductase (EC 1.1.1.35), encoded by NZ_CP004372_1_2295859_2297715 or NZ_CP004372_1_3503063_3505222.
- NAD + (24R,25R)-3alpha,7alpha,12alpha,24-Tetrahydroxy-5beta-cholestan-26- oyl-CoA <-> H+ + NADH + 3alpha,7alpha,12alpha-Trihydroxy-5beta-24-oxocholestanoyl-CoA in the cytosol. 3alpha,7alpha,12alpha,24-tetrahydroxy-5beta-cholestanoyl-CoA:NAD+ oxidoreductase (EC 1.1.1.35), encoded by NZ_CP004372_1_2295859_2297715 or NZ_CP004372_1_3503063_3505222.
- NAD + (Hydroxymethylphenyl)succinyl-CoA <-> H+ + NADH + Benzoylsuccinyl-CoA in the cytosol. (3S)-3-Hydroxyacyl-CoA:NAD+ oxidoreductase (EC 1.1.1.35), encoded by NZ_CP004372_1_2295859_2297715 or NZ_CP004372_1_3503063_3505222.
- H+ + NADH + 3-Oxoadipyl-CoA -> NAD + (3S)-3-Hydroxyadipyl-CoA in the cytosol. (S)-3-hydroxyacyl-CoA:NAD+ oxidoreductase (EC 1.1.1.35), encoded by NZ_CP004372_1_2295859_2297715 or NZ_CP004372_1_3503063_3505222.
- NAD + 3-Hydroxy-5-methylhex-4-enoyl-CoA <-> H+ + NADH + 5-Methyl-3-oxo-4-hexenoyl-CoA in the cytosol. 3-hydroxy-5-methylhex-4-enoyl-CoA:NAD+ oxidoreductase (EC 1.1.1.35), encoded by NZ_CP004372_1_2295859_2297715 or NZ_CP004372_1_3503063_3505222.
- NAD + (S)-3-Hydroxyoctadecanoyl-CoA -> H+ + NADH + 3-Oxostearoyl-CoA in the cytosol. 3-hydroxyacyl-CoA dehydrogenase (3-oxooctadecanoyl-CoA) (EC 1.1.1.35), encoded by NZ_CP004372_1_2295859_2297715 or NZ_CP004372_1_3503063_3505222.
- CoA + 3-Oxostearoyl-CoA -> H+ + Acetyl-CoA + Palmitoyl-CoA in the cytosol. 3-ketoacyl-CoA thiolase (EC 2.3.1.9, 2.3.1.16), encoded by NZ_CP004372_1_2277660_2278862.
- NAD + (2R)-3-hydroxy-2-methylpropanoate <-> H+ + NADH + (2S)-2-methyl-3-oxopropanoate in the cytosol. 3-Hydroxy-2-methylpropanoate:NAD+ oxidoreductase (EC 1.1.1.35), encoded by NZ_CP004372_1_2295859_2297715 or NZ_CP004372_1_3503063_3505222.

Genes: NZ_CP004372_1_2277660_2278862, NZ_CP004372_1_2295859_2297715, NZ_CP004372_1_3503063_3505222